Valine, leucine, and isoleucine metabolism in an organism or community that the file does not name
Subsystem of L_paracasei (cdanielmachado/carveme_paper), a genome-scale metabolic model of an organism or community that the file does not name. It holds 10 reactions and 3 genes.
The model file names no subsystems; reactions are grouped by the subsystem or pathway that their identifiers have in BiGG, VMH, KEGG or MetaCyc, so a group may be only a fragment of its pathway.

reaction | equation | compartment | EC | gene rule | PMID
3HBCOAHL: 3-hydroxyisobutyryl-CoA hydrolase | H2O + (S)-3-Hydroxyisobutyryl-CoA -> CoA + H+ + 3-Hydroxy-2-methylpropanoate | cytosol | 3.1.2.4 | - | -
ACLS: Acetolactate synthase | H+ + 2 Pyruvate -> (S)-2-Acetolactate + CO2 | cytosol | 2.2.1.6 | ATCCSD5275_00774 | -
ACOADH2: Acyl CoA dehydrogenase  isobutyryl CoA | O2 + 2 Isobutyryl-CoA -> 2 H2O + 2 2-Methylprop-2-enoyl-CoA | cytosol | 1.3.99.2 | - | -
ILETA: Isoleucine transaminase | 2-Oxoglutarate + L-Isoleucine <-> (S)-3-Methyl-2-oxopentanoate + L-Glutamate | cytosol | 2.6.1.42 | ATCCSD5275_00854 | -
LEUTA: Leucine transaminase | 2-Oxoglutarate + L-Leucine <-> 4-Methyl-2-oxopentanoate + L-Glutamate | cytosol | 2.6.1.67 | ATCCSD5275_00854 | -
VALTA: Valine transaminase | 2-Oxoglutarate + L-Valine <-> 3-Methyl-2-oxobutanoate + L-Glutamate | cytosol | 2.6.1.6 | ATCCSD5275_00854 | -
THRD_L: L-threonine deaminase | L-Threonine -> 2-Oxobutanoate + Ammonium | cytosol | 4.3.1.19 | ATCCSD5275_00442 | -
ACHBS: 2-aceto-2-hydroxybutanoate synthase | 2-Oxobutanoate + H+ + Pyruvate -> (S)-2-Aceto-2-hydroxybutanoate + CO2 | cytosol | 2.2.1.6 | ATCCSD5275_00774 | -
KARA2: Ketol-acid reductoisomerase (2-Acetolactate) | (S)-2-Aceto-2-hydroxybutanoate + H+ + NADPH <-> (R)-2,3-Dihydroxy-3-methylpentanoate + NADP+ | cytosol | 1.1.1.86 | - | -
DHAD2: Dihydroxy-acid dehydratase (2,3-dihydroxy-3-methylpentanoate) | (R)-2,3-Dihydroxy-3-methylpentanoate -> (S)-3-Methyl-2-oxopentanoate + H2O | cytosol | 4.2.1.9 | - | -

Genes: ATCCSD5275_00774, ATCCSD5275_00854, ATCCSD5275_00442